# Selenocompound metabolism - Candidatus Liberibacter asiaticus gxpsy
KEGG pathway laa00450
Organism: Candidatus Liberibacter asiaticus gxpsy (Prokaryotes > Bacteria > Alphaproteobacteria > Liberibacter)
Genes are placed on KEGG's reference pathway by orthology. The organism may not use every step.
Class: Metabolism > Metabolism of other amino acids

[Reactions]
- L-Selenocysteine => L-Alanine + Hydrogen selenide. L-Selenocysteine + Reduced acceptor <=> Hydrogen selenide + L-Alanine + Acceptor (R03599, EC 4.4.1.16). Catalysed by cysteine desulfurase / selenocysteine lyase: WSI_04650.
- Selenite => Hydrogen selenide. Hydrogen selenide + 3 NADP+ + 3 H2O <=> Selenite + 3 NADPH + 5 H+ (R03596, EC 1.8.1.9). Catalysed by thioredoxin reductase (NADPH): WSI_00755.
- Methylselenic acid => Methaneselenol. 2 NADPH + 2 H+ + Methylselenic acid <=> 2 NADP+ + 2 H2O + Methaneselenol (R09372, EC 1.8.1.9). Catalysed by thioredoxin reductase (NADPH): WSI_00755.
